blankName (saracardoso/Metabolic_Models): Transport reactions (part 20 of 21)
Organism: Homo sapiens
4034 reactions and 586 genes.

3804. N-Acetylneuraminate Proton Symport (MAR11308), EC 3.1.4.12
   H+ [extracellular] + N-acetylneuraminate [extracellular] -> H+ [cytosol] + N-acetylneuraminate [cytosol]
   Evidence: PMID 21749716 Closed in the default model.

3805. N-Acetylneuraminate Export (MAR11323)
   N-acetylneuraminate [cytosol] -> N-acetylneuraminate [extracellular]
   Evidence: PMID 25901891

3806. Transport of 1-Phosphatidyl-1D-Myo-Inositol (MAR11583)
   PI pool [cytosol] -> PI pool [extracellular]
   Evidence: PMID 8145081 Closed in the default model.

3807. Transport of 1-Phosphatidyl-1D-Myo-Inositol, Vescicular (MAR11649), EC 3.6.3.44, 3.6.3.1
   PI pool [extracellular] -> PI pool [cytosol]
   Evidence: PMID 10856719

3808. Transport of 1-Palmitoylglycerophosphoinositol (MAR11584)
   1-Palmitoylglycerophosphoinositol [cytosol] -> 1-Palmitoylglycerophosphoinositol [extracellular]
   Evidence: PMID 8145081 Closed in the default model.

3809. Transport of 1-Palmitoylglycerophosphoinositol, Vescicular (MAR11651)
   1-Palmitoylglycerophosphoinositol [extracellular] -> 1-Palmitoylglycerophosphoinositol [cytosol]
   Evidence: PMID 10856719 Closed in the default model.

3810. Transport of 1-Arachidonoylglycerophosphoinositol (MAR11585)
   1-Arachidonoylglycerophosphoinositol [cytosol] -> 1-Arachidonoylglycerophosphoinositol [extracellular]
   Evidence: PMID 8145081 Closed in the default model.

3811. Transport of 1-Arachidonoylglycerophosphoinositol, Vescicular (MAR11650)
   1-Arachidonoylglycerophosphoinositol [extracellular] -> 1-Arachidonoylglycerophosphoinositol [cytosol]
   Evidence: PMID 10856719 Closed in the default model.

3812. Transport of 1-Stearoylglycerophosphoinositol (MAR11586)
   1-Stearoylglycerophosphoinositol [cytosol] -> 1-Stearoylglycerophosphoinositol [extracellular]
   Evidence: PMID 8145081 Closed in the default model.

3813. Transport of 1-Stearoylglycerophosphoinositol, Vescicular (MAR11652)
   1-Stearoylglycerophosphoinositol [extracellular] -> 1-Stearoylglycerophosphoinositol [cytosol]
   Evidence: PMID 10856719 Closed in the default model.

3814. Transport of 1-Docosahexenoylglycerophosphocholine (Delta 4, 7, 10, 13, 16, 19), Sn1-Lpc (22:6) (MAR11587), EC 3.6.3.44, 3.6.3.1
   ATP [cytosol] + H2O [cytosol] + 1-Docosahexenoylglycerophosphocholine (Delta 4, 7, 10, 13, 16, 19), Sn1-Lpc (22:6) [cytosol] -> ADP [cytosol] + H+ [cytosol] + Pi [cytosol] + 1-Docosahexenoylglycerophosphocholine (Delta 4, 7, 10, 13, 16, 19), Sn1-Lpc (22:6) [extracellular]
   Genes: ABCB4 or ATP8B1 or ATP8B2 or ABCA1 or ATP10A
   Evidence: PMID 9070263, 11355874, 25947375 Closed in the default model.

3815. Transport of 1-Docosahexenoylglycerophosphocholine (Delta 4, 7, 10, 13, 16, 19), Sn1-Lpc (22:6), Vescicular (MAR11674), EC 3.6.3.44, 3.6.3.1
   1-Docosahexenoylglycerophosphocholine (Delta 4, 7, 10, 13, 16, 19), Sn1-Lpc (22:6) [extracellular] -> 1-Docosahexenoylglycerophosphocholine (Delta 4, 7, 10, 13, 16, 19), Sn1-Lpc (22:6) [cytosol]
   Evidence: PMID 10856719 Closed in the default model.

3816. Transport of 2-Linoleoylglycerophosphocholine (MAR11588), EC 3.6.3.44, 3.6.3.1
   ATP [cytosol] + H2O [cytosol] + 2-Linoleoylglycerophosphocholine [cytosol] -> ADP [cytosol] + H+ [cytosol] + Pi [cytosol] + 2-Linoleoylglycerophosphocholine [extracellular]
   Genes: ABCB4 or ATP8B1 or ATP8B2 or ABCA1 or ATP10A
   Evidence: PMID 9070263, 11355874, 25947375 Closed in the default model.

3817. Transport of 2-Linoleoylglycerophosphocholine, Vescicular (MAR11653)
   2-Linoleoylglycerophosphocholine [extracellular] -> 2-Linoleoylglycerophosphocholine [cytosol]
   Evidence: PMID 10856719 Closed in the default model.

3818. Transport of 2-Oleoylglycerophosphocholine (MAR11589), EC 3.6.3.44, 3.6.3.1
   ATP [cytosol] + H2O [cytosol] + 2-Oleoylglycerophosphocholine [cytosol] -> ADP [cytosol] + H+ [cytosol] + Pi [cytosol] + 2-Oleoylglycerophosphocholine [extracellular]
   Genes: ABCB4 or ATP8B1 or ATP8B2 or ABCA1 or ATP10A
   Evidence: PMID 9070263, 11355874, 25947375 Closed in the default model.

3819. Transport of 2-Oleoylglycerophosphocholine, Vescicular (MAR11654)
   2-Oleoylglycerophosphocholine [extracellular] -> 2-Oleoylglycerophosphocholine [cytosol]
   Evidence: PMID 10856719 Closed in the default model.

3820. Transport of 2-Stearoylglycerophosphocholine (MAR11590), EC 3.6.3.44, 3.6.3.1
   ATP [cytosol] + H2O [cytosol] + 2-Stearoylglycerophosphocholine [cytosol] -> ADP [cytosol] + H+ [cytosol] + Pi [cytosol] + 2-Stearoylglycerophosphocholine [extracellular]
   Genes: ABCB4 or ATP8B1 or ATP8B2 or ABCA1 or ATP10A
   Evidence: PMID 9070263, 11355874, 25947375 Closed in the default model.

3821. Transport of 2-Stearoylglycerophosphocholine, Vescicular (MAR11655)
   2-Stearoylglycerophosphocholine [extracellular] -> 2-Stearoylglycerophosphocholine [cytosol]
   Evidence: PMID 10856719 Closed in the default model.

3822. Transport of 1-Arachidonoyl-Glycero-3-Phosphocholine (MAR11591), EC 3.6.3.44, 3.6.3.1
   ATP [cytosol] + H2O [cytosol] + 1-Arachidonoyl-Glycero-3-Phosphocholine [cytosol] -> ADP [cytosol] + H+ [cytosol] + Pi [cytosol] + 1-Arachidonoyl-Glycero-3-Phosphocholine [extracellular]
   Genes: ABCB4 or ATP8B1 or ATP8B2 or ABCA1 or ATP10A
   Evidence: PMID 9070263, 11355874, 25947375 Closed in the default model.

3823. Transport of 1-Arachidonoyl-Glycero-3-Phosphocholine, Vescicular (MAR11656)
   1-Arachidonoyl-Glycero-3-Phosphocholine [extracellular] -> 1-Arachidonoyl-Glycero-3-Phosphocholine [cytosol]
   Evidence: PMID 10856719 Closed in the default model.

3824. Transport of 1-Docosahexaenoylglycerophosphocholine (MAR11592), EC 3.6.3.44, 3.6.3.1
   ATP [cytosol] + H2O [cytosol] + 1-Docosahexaenoylglycerophosphocholine [cytosol] -> ADP [cytosol] + H+ [cytosol] + Pi [cytosol] + 1-Docosahexaenoylglycerophosphocholine [extracellular]
   Genes: ABCB4 or ATP8B1 or ATP8B2 or ABCA1 or ATP10A
   Evidence: PMID 9070263, 11355874, 25947375 Closed in the default model.

3825. Transport of 1-Docosahexaenoylglycerophosphocholine, Vescicular (MAR11657)
   1-Docosahexaenoylglycerophosphocholine [extracellular] -> 1-Docosahexaenoylglycerophosphocholine [cytosol]
   Evidence: PMID 10856719 Closed in the default model.

3826. Transport of 1-Eicosadienoylglycerophosphocholine (Delta 11, 14) (MAR11593), EC 3.6.3.44, 3.6.3.1
   ATP [cytosol] + H2O [cytosol] + 1-Eicosadienoylglycerophosphocholine (Delta 11,14) [cytosol] -> ADP [cytosol] + H+ [cytosol] + Pi [cytosol] + 1-Eicosadienoylglycerophosphocholine (Delta 11,14) [extracellular]
   Genes: ABCB4 or ATP8B1 or ATP8B2 or ABCA1 or ATP10A
   Evidence: PMID 9070263, 11355874, 25947375 Closed in the default model.

3827. Transport of 1-Eicosadienoylglycerophosphocholine (Delta 11, 14), Vescicular (MAR11658)
   1-Eicosadienoylglycerophosphocholine (Delta 11,14) [extracellular] -> 1-Eicosadienoylglycerophosphocholine (Delta 11,14) [cytosol]
   Evidence: PMID 10856719 Closed in the default model.

3828. Transport of 1-Eicosatrienoylglycerophosphocholine (Delta 11, 14, 17) (MAR11594), EC 3.6.3.44, 3.6.3.1
   ATP [cytosol] + H2O [cytosol] + 1-Eicosatrienoylglycerophosphocholine (Delta 11, 14, 17) [cytosol] -> ADP [cytosol] + H+ [cytosol] + Pi [cytosol] + 1-Eicosatrienoylglycerophosphocholine (Delta 11, 14, 17) [extracellular]
   Genes: ABCB4 or ATP8B1 or ATP8B2 or ABCA1 or ATP10A
   Evidence: PMID 9070263, 11355874, 25947375 Closed in the default model.

3829. Transport of 1-Eicosatrienoylglycerophosphocholine (Delta 11, 14, 17), Vescicular (MAR11659)
   1-Eicosatrienoylglycerophosphocholine (Delta 11, 14, 17) [extracellular] -> 1-Eicosatrienoylglycerophosphocholine (Delta 11, 14, 17) [cytosol]
   Evidence: PMID 10856719 Closed in the default model.

3830. Transport of 1-Heptadecanoylglycerophosphocholine (MAR11595), EC 3.6.3.44, 3.6.3.1
   ATP [cytosol] + H2O [cytosol] + 1-Heptadecanoylglycerophosphocholine [cytosol] -> ADP [cytosol] + H+ [cytosol] + Pi [cytosol] + 1-Heptadecanoylglycerophosphocholine [extracellular]
   Genes: ABCB4 or ATP8B1 or ATP8B2 or ABCA1 or ATP10A
   Evidence: PMID 9070263, 11355874, 25947375 Closed in the default model.

3831. Transport of 1-Heptadecanoylglycerophosphocholine, Vescicular (MAR11660)
   1-Heptadecanoylglycerophosphocholine [extracellular] -> 1-Heptadecanoylglycerophosphocholine [cytosol]
   Evidence: PMID 10856719 Closed in the default model.

3832. Transport of 1-Linoleoylglycerophosphocholine (Delta 9, 12) (MAR11596), EC 3.6.3.44, 3.6.3.1
   ATP [cytosol] + H2O [cytosol] + 1-Linoleoylglycerophosphocholine (Delta 9,12) [cytosol] -> ADP [cytosol] + H+ [cytosol] + Pi [cytosol] + 1-Linoleoylglycerophosphocholine (Delta 9,12) [extracellular]
   Genes: ABCB4 or ATP8B1 or ATP8B2 or ABCA1 or ATP10A
   Evidence: PMID 9070263, 11355874, 25947375 Closed in the default model.

3833. Transport of 1-Linoleoylglycerophosphocholine (Delta 9, 12), Vescicular (MAR11661), EC 3.6.3.44, 3.6.3.1
   1-Linoleoylglycerophosphocholine (Delta 9,12) [extracellular] -> 1-Linoleoylglycerophosphocholine (Delta 9,12) [cytosol]
   Evidence: PMID 10856719 Closed in the default model.

3834. Transport of 1-Myristoylglycerophosphocholine (MAR11597), EC 3.6.3.44, 3.6.3.1
   ATP [cytosol] + H2O [cytosol] + 1-Myristoylglycerophosphocholine [cytosol] -> ADP [cytosol] + H+ [cytosol] + Pi [cytosol] + 1-Myristoylglycerophosphocholine [extracellular]
   Genes: ABCB4 or ATP8B1 or ATP8B2 or ABCA1 or ATP10A
   Evidence: PMID 9070263, 11355874, 25947375 Closed in the default model.

3835. Transport of 1-Myristoylglycerophosphocholine, Vescicular (MAR11662)
   1-Myristoylglycerophosphocholine [extracellular] -> 1-Myristoylglycerophosphocholine [cytosol]
   Evidence: PMID 10856719 Closed in the default model.

3836. Transport of 1-Pentadecanoylglycerophosphocholine, Sn1-Lpc (15:0) (MAR11598), EC 3.6.3.44, 3.6.3.1
   ATP [cytosol] + H2O [cytosol] + 1-Pentadecanoylglycerophosphocholine, Sn1-Lpc (15:0) [cytosol] -> ADP [cytosol] + H+ [cytosol] + Pi [cytosol] + 1-Pentadecanoylglycerophosphocholine, Sn1-Lpc (15:0) [extracellular]
   Genes: ABCB4 or ATP8B1 or ATP8B2 or ABCA1 or ATP10A
   Evidence: PMID 9070263, 11355874, 25947375 Closed in the default model.

3837. Transport of 1-Pentadecanoylglycerophosphocholine, Sn1-Lpc (15:0), Vescicular (MAR11663)
   1-Pentadecanoylglycerophosphocholine, Sn1-Lpc (15:0) [extracellular] -> 1-Pentadecanoylglycerophosphocholine, Sn1-Lpc (15:0) [cytosol]
   Evidence: PMID 10856719 Closed in the default model.

3838. Transport of 1-Octadeca-Trienoylglycerophosphocholine, Sn1-Lpc (18:3, Delta 9, 12, 15) (MAR11599), EC 3.6.3.44, 3.6.3.1
   ATP [cytosol] + H2O [cytosol] + 1-Octadeca-Trienoylglycerophosphocholine, Sn1-Lpc (18:3, Delta 9, 12, 15) [cytosol] -> ADP [cytosol] + H+ [cytosol] + Pi [cytosol] + 1-Octadeca-Trienoylglycerophosphocholine, Sn1-Lpc (18:3, Delta 9, 12, 15) [extracellular]
   Genes: ABCB4 or ATP8B1 or ATP8B2 or ABCA1 or ATP10A
   Evidence: PMID 9070263, 11355874, 25947375 Closed in the default model.

3839. Transport of 1-Octadeca-Trienoylglycerophosphocholine, Sn1-Lpc (18:3, Delta 9, 12, 15), Vescicular (MAR11664)
   1-Octadeca-Trienoylglycerophosphocholine, Sn1-Lpc (18:3, Delta 9, 12, 15) [extracellular] -> 1-Octadeca-Trienoylglycerophosphocholine, Sn1-Lpc (18:3, Delta 9, 12, 15) [cytosol]
   Evidence: PMID 10856719 Closed in the default model.

3840. Transport of 1-Octadeca-Trienoylglycerophosphocholine, Sn1-Lpc (18:3, Delta 6, 9, 12) (MAR11600), EC 3.6.3.44, 3.6.3.1
   ATP [cytosol] + H2O [cytosol] + 1-Octadeca-Trienoylglycerophosphocholine, Sn1-Lpc (18:3, Delta 6, 9, 12) [cytosol] -> ADP [cytosol] + H+ [cytosol] + Pi [cytosol] + 1-Octadeca-Trienoylglycerophosphocholine, Sn1-Lpc (18:3, Delta 6, 9, 12) [extracellular]
   Genes: ABCB4 or ATP8B1 or ATP8B2 or ABCA1 or ATP10A
   Evidence: PMID 9070263, 11355874, 25947375 Closed in the default model.

3841. Transport of 1-Octadeca-Trienoylglycerophosphocholine, Sn1-Lpc (18:3, Delta 6, 9, 12), Vescicular (MAR11665)
   1-Octadeca-Trienoylglycerophosphocholine, Sn1-Lpc (18:3, Delta 6, 9, 12) [extracellular] -> 1-Octadeca-Trienoylglycerophosphocholine, Sn1-Lpc (18:3, Delta 6, 9, 12) [cytosol]
   Evidence: PMID 10856719 Closed in the default model.

3842. Transport of 1-NoNADecanoylglycerophosphocholine, Sn1-Lpc (19:0) (MAR11601), EC 3.6.3.44, 3.6.3.1
   ATP [cytosol] + H2O [cytosol] + 1-Nonadecanoylglycerophosphocholine, Sn1-Lpc (19:0) [cytosol] -> ADP [cytosol] + H+ [cytosol] + Pi [cytosol] + 1-Nonadecanoylglycerophosphocholine, Sn1-Lpc (19:0) [extracellular]
   Genes: ABCB4 or ATP8B1 or ATP8B2 or ABCA1 or ATP10A
   Evidence: PMID 9070263, 11355874, 25947375 Closed in the default model.

3843. Transport of 1-NoNADecanoylglycerophosphocholine, Sn1-Lpc (19:0), Vescicular (MAR11666), EC 3.6.3.44, 3.6.3.1
   1-Nonadecanoylglycerophosphocholine, Sn1-Lpc (19:0) [extracellular] -> 1-Nonadecanoylglycerophosphocholine, Sn1-Lpc (19:0) [cytosol]
   Evidence: PMID 10856719 Closed in the default model.

3844. Transport of 1-Eicosenoylglycerophosphocholine (Delta 11) , Sn1-Lpc (20:1) (MAR11602), EC 3.6.3.44, 3.6.3.1
   ATP [cytosol] + H2O [cytosol] + 1-Eicosenoylglycerophosphocholine (Delta 11) ,Sn1-Lpc (20:1) [cytosol] -> ADP [cytosol] + H+ [cytosol] + Pi [cytosol] + 1-Eicosenoylglycerophosphocholine (Delta 11) ,Sn1-Lpc (20:1) [extracellular]
   Genes: ABCB4 or ATP8B1 or ATP8B2 or ABCA1 or ATP10A
   Evidence: PMID 9070263, 11355874, 25947375 Closed in the default model.

3845. Transport of 1-Eicosenoylglycerophosphocholine (Delta 11) , Sn1-Lpc (20:1), Vescicular (MAR11667), EC 3.6.3.44, 3.6.3.1
   1-Eicosenoylglycerophosphocholine (Delta 11) ,Sn1-Lpc (20:1) [extracellular] -> 1-Eicosenoylglycerophosphocholine (Delta 11) ,Sn1-Lpc (20:1) [cytosol]
   Evidence: PMID 10856719 Closed in the default model.

3846. Transport of 1-Dihomo-Linolenoylglycerophosphocholine (20:3, Delta 8, 11, 14), Lysopc A C20:3 (MAR11603), EC 3.6.3.44, 3.6.3.1
   ATP [cytosol] + H2O [cytosol] + 1-Dihomo-Linolenoylglycerophosphocholine (20:3, Delta 8, 11, 14), Lysopc A C20:3 [cytosol] -> ADP [cytosol] + H+ [cytosol] + Pi [cytosol] + 1-Dihomo-Linolenoylglycerophosphocholine (20:3, Delta 8, 11, 14), Lysopc A C20:3 [extracellular]
   Genes: ABCB4 or ATP8B1 or ATP8B2 or ABCA1 or ATP10A
   Evidence: PMID 9070263, 11355874, 25947375 Closed in the default model.

3847. Transport of 1-Dihomo-Linolenoylglycerophosphocholine (20:3, Delta 8, 11, 14), Lysopc A C20:3, Vescicular (MAR11668), EC 3.6.3.44, 3.6.3.1
   1-Dihomo-Linolenoylglycerophosphocholine (20:3, Delta 8, 11, 14), Lysopc A C20:3 [extracellular] -> 1-Dihomo-Linolenoylglycerophosphocholine (20:3, Delta 8, 11, 14), Lysopc A C20:3 [cytosol]
   Evidence: PMID 10856719 Closed in the default model.

3848. Transport of 1-Eicosatetraenoylglycerophosphocholine (Delta 8, 11, 14, 17), Sn1-Lpc (20:4) (MAR11604), EC 3.6.3.44, 3.6.3.1
   ATP [cytosol] + H2O [cytosol] + 1-Eicosatetraenoylglycerophosphocholine (Delta 8, 11, 14, 17), Sn1-Lpc (20:4) [cytosol] -> ADP [cytosol] + H+ [cytosol] + Pi [cytosol] + 1-Eicosatetraenoylglycerophosphocholine (Delta 8, 11, 14, 17), Sn1-Lpc (20:4) [extracellular]
   Genes: ABCB4 or ATP8B1 or ATP8B2 or ABCA1 or ATP10A
   Evidence: PMID 9070263, 11355874, 25947375 Closed in the default model.

3849. Transport of 1-Eicosatetraenoylglycerophosphocholine (Delta 8, 11, 14, 17), Sn1-Lpc (20:4), Vescicular (MAR11669), EC 3.6.3.44, 3.6.3.1
   1-Eicosatetraenoylglycerophosphocholine (Delta 8, 11, 14, 17), Sn1-Lpc (20:4) [extracellular] -> 1-Eicosatetraenoylglycerophosphocholine (Delta 8, 11, 14, 17), Sn1-Lpc (20:4) [cytosol]
   Evidence: PMID 10856719 Closed in the default model.

3850. Transport of 1-Eicosapentenoylglycerophosphocholine (Delta 5, 8, 11, 14, 17), Sn1-Lpc (20:5) (MAR11605), EC 3.6.3.44, 3.6.3.1
   ATP [cytosol] + H2O [cytosol] + 1-Eicosapentenoylglycerophosphocholine (Delta 5, 8, 11, 14, 17), Sn1-Lpc (20:5) [cytosol] -> ADP [cytosol] + H+ [cytosol] + Pi [cytosol] + 1-Eicosapentenoylglycerophosphocholine (Delta 5, 8, 11, 14, 17), Sn1-Lpc (20:5) [extracellular]
   Genes: ABCB4 or ATP8B1 or ATP8B2 or ABCA1 or ATP10A
   Evidence: PMID 9070263, 11355874, 25947375 Closed in the default model.

3851. Transport of 1-Eicosapentenoylglycerophosphocholine (Delta 5, 8, 11, 14, 17), Sn1-Lpc (20:5), Vescicular (MAR11670), EC 3.6.3.44, 3.6.3.1
   1-Eicosapentenoylglycerophosphocholine (Delta 5, 8, 11, 14, 17), Sn1-Lpc (20:5) [extracellular] -> 1-Eicosapentenoylglycerophosphocholine (Delta 5, 8, 11, 14, 17), Sn1-Lpc (20:5) [cytosol]
   Evidence: PMID 10856719 Closed in the default model.

3852. Transport of 1-Docosatetraenoylglycerophosphocholine (Delta 7, 10, 13, 16), Sn1-Lpc (22:4) (MAR11606), EC 3.6.3.44, 3.6.3.1
   ATP [cytosol] + H2O [cytosol] + 1-Docosatetraenoylglycerophosphocholine (Delta 7, 10, 13, 16), Sn1-Lpc (22:4) [cytosol] -> ADP [cytosol] + H+ [cytosol] + Pi [cytosol] + 1-Docosatetraenoylglycerophosphocholine (Delta 7, 10, 13, 16), Sn1-Lpc (22:4) [extracellular]
   Genes: ABCB4 or ATP8B1 or ATP8B2 or ABCA1 or ATP10A
   Evidence: PMID 9070263, 11355874, 25947375 Closed in the default model.

3853. Transport of 1-Docosatetraenoylglycerophosphocholine (Delta 7, 10, 13, 16), Sn1-Lpc (22:4), Vescicular (MAR11671), EC 3.6.3.44, 3.6.3.1
   1-Docosatetraenoylglycerophosphocholine (Delta 7, 10, 13, 16), Sn1-Lpc (22:4) [extracellular] -> 1-Docosatetraenoylglycerophosphocholine (Delta 7, 10, 13, 16), Sn1-Lpc (22:4) [cytosol]
   Evidence: PMID 10856719 Closed in the default model.

3854. Transport of 1-Docosapentenoylglycerophosphocholine (Delta 7, 10, 13, 16, 19), Sn1-Lpc (22:5)-W3 (MAR11607), EC 3.6.3.44, 3.6.3.1
   ATP [cytosol] + H2O [cytosol] + 1-Docosapentenoylglycerophosphocholine (Delta 7, 10, 13, 16, 19), Sn1-Lpc (22:5)-W3 [cytosol] -> ADP [cytosol] + H+ [cytosol] + Pi [cytosol] + 1-Docosapentenoylglycerophosphocholine (Delta 7, 10, 13, 16, 19), Sn1-Lpc (22:5)-W3 [extracellular]
   Genes: ABCB4 or ATP8B1 or ATP8B2 or ABCA1 or ATP10A
   Evidence: PMID 9070263, 11355874, 25947375 Closed in the default model.

3855. Transport of 1-Docosapentenoylglycerophosphocholine (Delta 7, 10, 13, 16, 19), Sn1-Lpc (22:5)-W3, Vescicular (MAR11672), EC 3.6.3.44, 3.6.3.1
   1-Docosapentenoylglycerophosphocholine (Delta 7, 10, 13, 16, 19), Sn1-Lpc (22:5)-W3 [extracellular] -> 1-Docosapentenoylglycerophosphocholine (Delta 7, 10, 13, 16, 19), Sn1-Lpc (22:5)-W3 [cytosol]
   Evidence: PMID 10856719 Closed in the default model.

3856. Transport of 1-Docosapentenoylglycerophosphocholine (Delta 4, 7, 10, 13, 16), Sn1-Lpc (22:5)-W6 (MAR11608), EC 3.6.3.44, 3.6.3.1
   ATP [cytosol] + H2O [cytosol] + 1-Docosapentenoylglycerophosphocholine (Delta 4, 7, 10, 13, 16), Sn1-Lpc (22:5)-W6 [cytosol] -> ADP [cytosol] + H+ [cytosol] + Pi [cytosol] + 1-Docosapentenoylglycerophosphocholine (Delta 4, 7, 10, 13, 16), Sn1-Lpc (22:5)-W6 [extracellular]
   Genes: ABCB4 or ATP8B1 or ATP8B2 or ABCA1 or ATP10A
   Evidence: PMID 9070263, 11355874, 25947375 Closed in the default model.

3857. Transport of 1-Docosapentenoylglycerophosphocholine (Delta 4, 7, 10, 13, 16), Sn1-Lpc (22:5)-W6, Vescicular (MAR11673), EC 3.6.3.44, 3.6.3.1
   1-Docosapentenoylglycerophosphocholine (Delta 4, 7, 10, 13, 16), Sn1-Lpc (22:5)-W6 [extracellular] -> 1-Docosapentenoylglycerophosphocholine (Delta 4, 7, 10, 13, 16), Sn1-Lpc (22:5)-W6 [cytosol]
   Evidence: PMID 10856719 Closed in the default model.

3858. Transport of 1-Lignocericylglycerophosphocholine (24:0), Lysopc A C24 (MAR11609), EC 3.6.3.44, 3.6.3.1
   ATP [cytosol] + H2O [cytosol] + 1-Lignocericylglycerophosphocholine (24:0), Lysopc A C24 [cytosol] -> ADP [cytosol] + H+ [cytosol] + Pi [cytosol] + 1-Lignocericylglycerophosphocholine (24:0), Lysopc A C24 [extracellular]
   Genes: ABCB4 or ATP8B1 or ATP8B2 or ABCA1 or ATP10A
   Evidence: PMID 9070263, 11355874, 25947375 Closed in the default model.

3859. Transport of 1-Lignocericylglycerophosphocholine (24:0), Lysopc A C24, Vescicular (MAR11675), EC 3.6.3.44, 3.6.3.1
   1-Lignocericylglycerophosphocholine (24:0), Lysopc A C24 [extracellular] -> 1-Lignocericylglycerophosphocholine (24:0), Lysopc A C24 [cytosol]
   Evidence: PMID 10856719 Closed in the default model.

3860. Transport of 1-Oleoylglycerophosphocholine (Delta 9) (MAR11610), EC 3.6.3.44, 3.6.3.1
   ATP [cytosol] + H2O [cytosol] + 1-Oleoylglycerophosphocholine (Delta 9) [cytosol] -> ADP [cytosol] + H+ [cytosol] + Pi [cytosol] + 1-Oleoylglycerophosphocholine (Delta 9) [extracellular]
   Genes: ABCB4 or ATP8B1 or ATP8B2 or ABCA1 or ATP10A
   Evidence: PMID 9070263, 11355874, 25947375 Closed in the default model.

3861. Transport of 1-Oleoylglycerophosphocholine (Delta 9), Vescicular (MAR11676), EC 3.6.3.44, 3.6.3.1
   1-Oleoylglycerophosphocholine (Delta 9) [extracellular] -> 1-Oleoylglycerophosphocholine (Delta 9) [cytosol]
   Evidence: PMID 10856719 Closed in the default model.

3862. Transport of 1-Palmitoleoylglycerophosphocholine (Delta 9) (MAR11611), EC 3.6.3.44, 3.6.3.1
   ATP [cytosol] + H2O [cytosol] + 1-Palmitoleoylglycerophosphocholine (Delta 9) [cytosol] -> ADP [cytosol] + H+ [cytosol] + Pi [cytosol] + 1-Palmitoleoylglycerophosphocholine (Delta 9) [extracellular]
   Genes: ABCB4 or ATP8B1 or ATP8B2 or ABCA1 or ATP10A
   Evidence: PMID 9070263, 11355874, 25947375 Closed in the default model.

3863. Transport of 1-Palmitoleoylglycerophosphocholine (Delta 9), Vescicular (MAR11678), EC 3.6.3.44, 3.6.3.1
   1-Palmitoleoylglycerophosphocholine (Delta 9) [extracellular] -> 1-Palmitoleoylglycerophosphocholine (Delta 9) [cytosol]
   Evidence: PMID 10856719 Closed in the default model.

3864. Transport of 1-Stearoylglycerophosphocholine (MAR11612), EC 3.6.3.44, 3.6.3.1
   ATP [cytosol] + H2O [cytosol] + 1-Stearoylglycerophosphocholine [cytosol] -> ADP [cytosol] + H+ [cytosol] + Pi [cytosol] + 1-Stearoylglycerophosphocholine [extracellular]
   Genes: ABCB4 or ATP8B1 or ATP8B2 or ABCA1 or ATP10A
   Evidence: PMID 9070263, 11355874, 25947375 Closed in the default model.

3865. Transport of 1-Stearoylglycerophosphocholine, Vescicular (MAR11679), EC 3.6.3.44, 3.6.3.1
   1-Stearoylglycerophosphocholine [extracellular] -> 1-Stearoylglycerophosphocholine [cytosol]
   Evidence: PMID 10856719 Closed in the default model.

3866. Transport of 1-Didecanoylglycerophosphoethanolamine (C12:0 Pe) (MAR11613), EC 3.6.3.1
   ATP [cytosol] + H2O [cytosol] + 1-Didecanoylglycerophosphoethanolamine (C12:0 Pe) [cytosol] -> ADP [cytosol] + H+ [cytosol] + Pi [cytosol] + 1-Didecanoylglycerophosphoethanolamine (C12:0 Pe) [extracellular]
   Genes: ATP11A or ATP11C
   Evidence: PMID 25947375

3867. Transport of 1-Didecanoylglycerophosphoethanolamine (C12:0 Pe), Vescicular (MAR11680), EC 3.6.3.44, 3.6.3.1
   1-Didecanoylglycerophosphoethanolamine (C12:0 Pe) [extracellular] -> 1-Didecanoylglycerophosphoethanolamine (C12:0 Pe) [cytosol]
   Evidence: PMID 10856719

3868. Transport of 1-Tridecanoylglycerophosphoethanolamine (C13:0 Pe) (MAR11614), EC 3.6.3.1
   ATP [cytosol] + H2O [cytosol] + 1-Tridecanoylglycerophosphoethanolamine (C13:0 Pe) [cytosol] -> ADP [cytosol] + H+ [cytosol] + Pi [cytosol] + 1-Tridecanoylglycerophosphoethanolamine (C13:0 Pe) [extracellular]
   Genes: ATP11A or ATP11C
   Evidence: PMID 25947375

3869. Transport of 1-Tridecanoylglycerophosphoethanolamine (C13:0 Pe), Vescicular (MAR11681), EC 3.6.3.44, 3.6.3.1
   1-Tridecanoylglycerophosphoethanolamine (C13:0 Pe) [extracellular] -> 1-Tridecanoylglycerophosphoethanolamine (C13:0 Pe) [cytosol]
   Evidence: PMID 10856719

3870. Transport of 1-Myristoylglycerophosphoethanolamine (C14:0 Pe) (MAR11615), EC 3.6.3.1
   ATP [cytosol] + H2O [cytosol] + 1-Myristoylglycerophosphoethanolamine (C14:0 Pe) [cytosol] -> ADP [cytosol] + H+ [cytosol] + Pi [cytosol] + 1-Myristoylglycerophosphoethanolamine (C14:0 Pe) [extracellular]
   Genes: ATP11A or ATP11C
   Evidence: PMID 25947375

3871. Transport of 1-Myristoylglycerophosphoethanolamine (C14:0 Pe), Vescicular (MAR11682), EC 3.6.3.44, 3.6.3.1
   1-Myristoylglycerophosphoethanolamine (C14:0 Pe) [extracellular] -> 1-Myristoylglycerophosphoethanolamine (C14:0 Pe) [cytosol]
   Evidence: PMID 10856719

3872. Transport of 1-Pentadecanoylglycerophosphoethanolamine (C15:0 Pe) (MAR11616), EC 3.6.3.1
   ATP [cytosol] + H2O [cytosol] + 1-Pentadecanoylglycerophosphoethanolamine (C15:0 Pe) [cytosol] -> ADP [cytosol] + H+ [cytosol] + Pi [cytosol] + 1-Pentadecanoylglycerophosphoethanolamine (C15:0 Pe) [extracellular]
   Genes: ATP11A or ATP11C
   Evidence: PMID 25947375

3873. Transport of 1-Pentadecanoylglycerophosphoethanolamine (C15:0 Pe), Vescicular (MAR11683), EC 3.6.3.44, 3.6.3.1
   1-Pentadecanoylglycerophosphoethanolamine (C15:0 Pe) [extracellular] -> 1-Pentadecanoylglycerophosphoethanolamine (C15:0 Pe) [cytosol]
   Evidence: PMID 10856719

3874. Transport of 1-Hexadecenoylglycerophosphoethanolamine (C16:1 Pe, Delta 9) (MAR11617), EC 3.6.3.1
   ATP [cytosol] + H2O [cytosol] + 1-Hexadecenoylglycerophosphoethanolamine (C16:1 Pe, Delta 9) [cytosol] -> ADP [cytosol] + H+ [cytosol] + Pi [cytosol] + 1-Hexadecenoylglycerophosphoethanolamine (C16:1 Pe, Delta 9) [extracellular]
   Genes: ATP11A or ATP11C
   Evidence: PMID 25947375

3875. Transport of 1-Hexadecenoylglycerophosphoethanolamine (C16:1 Pe, Delta 9), Vescicular (MAR11684), EC 3.6.3.44, 3.6.3.1
   1-Hexadecenoylglycerophosphoethanolamine (C16:1 Pe, Delta 9) [extracellular] -> 1-Hexadecenoylglycerophosphoethanolamine (C16:1 Pe, Delta 9) [cytosol]
   Evidence: PMID 10856719

3876. Transport of 1-Heptadecanoylglycerophosphoethanolamine (C17:0 Pe) (MAR11618), EC 3.6.3.1
   ATP [cytosol] + H2O [cytosol] + 1-Heptadecanoylglycerophosphoethanolamine (C17:0 Pe) [cytosol] -> ADP [cytosol] + H+ [cytosol] + Pi [cytosol] + 1-Heptadecanoylglycerophosphoethanolamine (C17:0 Pe) [extracellular]
   Genes: ATP11A or ATP11C
   Evidence: PMID 25947375

3877. Transport of 1-Heptadecanoylglycerophosphoethanolamine (C17:0 Pe), Vescicular (MAR11685), EC 3.6.3.44, 3.6.3.1
   1-Heptadecanoylglycerophosphoethanolamine (C17:0 Pe) [extracellular] -> 1-Heptadecanoylglycerophosphoethanolamine (C17:0 Pe) [cytosol]
   Evidence: PMID 10856719

3878. 1-Eicosatrienoylglycerophosphoethanolamine (Delta 11, 14, 17), Lpe (20:3) (MAR11619), EC 3.6.3.1
   ATP [cytosol] + H2O [cytosol] + 1-Eicosatrienoylglycerophosphoethanolamine (Delta 11, 14, 17), Lpe (20:3) [cytosol] -> ADP [cytosol] + H+ [cytosol] + Pi [cytosol] + 1-Eicosatrienoylglycerophosphoethanolamine (Delta 11, 14, 17), Lpe (20:3) [extracellular]
   Genes: ATP11A or ATP11C
   Evidence: PMID 25947375

3879. 1-Eicosatrienoylglycerophosphoethanolamine (Delta 11, 14, 17), Lpe (20:3), Vescicular (MAR11686), EC 3.6.3.44, 3.6.3.1
   1-Eicosatrienoylglycerophosphoethanolamine (Delta 11, 14, 17), Lpe (20:3) [extracellular] -> 1-Eicosatrienoylglycerophosphoethanolamine (Delta 11, 14, 17), Lpe (20:3) [cytosol]
   Evidence: PMID 10856719

3880. Transport of 1-Docosahexenoylglyceroethanolamine (Delta 4, 7, 10, 13, 16, 19), Lpe (22:6) (MAR11620), EC 3.6.3.1
   ATP [cytosol] + H2O [cytosol] + 1-Docosahexenoylglyceroethanolamine (Delta 4, 7, 10, 13, 16, 19), Lpe (22:6) [cytosol] -> ADP [cytosol] + H+ [cytosol] + Pi [cytosol] + 1-Docosahexenoylglyceroethanolamine (Delta 4, 7, 10, 13, 16, 19), Lpe (22:6) [extracellular]
   Genes: ATP11A or ATP11C
   Evidence: PMID 25947375

3881. Transport of 1-Docosahexenoylglyceroethanolamine (Delta 4, 7, 10, 13, 16, 19), Lpe (22:6), Vescicular (MAR11687), EC 3.6.3.44, 3.6.3.1
   1-Docosahexenoylglyceroethanolamine (Delta 4, 7, 10, 13, 16, 19), Lpe (22:6) [extracellular] -> 1-Docosahexenoylglyceroethanolamine (Delta 4, 7, 10, 13, 16, 19), Lpe (22:6) [cytosol]
   Evidence: PMID 10856719

3882. Transport of 2-Linoleoylglycerophosphoethanolamine (MAR11621), EC 3.6.3.1
   ATP [cytosol] + H2O [cytosol] + 2-Linoleoylglycerophosphoethanolamine [cytosol] -> ADP [cytosol] + H+ [cytosol] + Pi [cytosol] + 2-Linoleoylglycerophosphoethanolamine [extracellular]
   Genes: ATP11A or ATP11C
   Evidence: PMID 25947375

3883. Transport of 2-Linoleoylglycerophosphoethanolamine, Vescicular (MAR11688), EC 3.6.3.44, 3.6.3.1
   2-Linoleoylglycerophosphoethanolamine [extracellular] -> 2-Linoleoylglycerophosphoethanolamine [cytosol]
   Evidence: PMID 10856719

3884. Transport of 1-Arachidonoyl-Sn-Glycero-3-Phosphoethanolamine (MAR11622), EC 3.6.3.1
   ATP [cytosol] + H2O [cytosol] + 1-Arachidonoyl-Sn-Glycero-3-Phosphoethanolamine [cytosol] -> ADP [cytosol] + H+ [cytosol] + Pi [cytosol] + 1-Arachidonoyl-Sn-Glycero-3-Phosphoethanolamine [extracellular]
   Genes: ATP11A or ATP11C
   Evidence: PMID 25947375

3885. Transport of 1-Arachidonoyl-Sn-Glycero-3-Phosphoethanolamine, Vescicular (MAR11689), EC 3.6.3.44, 3.6.3.1
   1-Arachidonoyl-Sn-Glycero-3-Phosphoethanolamine [extracellular] -> 1-Arachidonoyl-Sn-Glycero-3-Phosphoethanolamine [cytosol]
   Evidence: PMID 10856719

3886. Transport of 1-Dihomo-Linolenoylglycerophosphoethanolamine (20:3, Delta 8, 11, 14) (MAR11623), EC 3.6.3.1
   ATP [cytosol] + H2O [cytosol] + 1-Dihomo-Linolenoylglycerophosphoethanolamine (20:3, Delta 8, 11, 14) [cytosol] -> ADP [cytosol] + H+ [cytosol] + Pi [cytosol] + 1-Dihomo-Linolenoylglycerophosphoethanolamine (20:3, Delta 8, 11, 14) [extracellular]
   Genes: ATP11A or ATP11C
   Evidence: PMID 25947375

3887. Transport of 1-Dihomo-Linolenoylglycerophosphoethanolamine (20:3, Delta 8, 11, 14), Vescicular (MAR11690), EC 3.6.3.44, 3.6.3.1
   1-Dihomo-Linolenoylglycerophosphoethanolamine (20:3, Delta 8, 11, 14) [extracellular] -> 1-Dihomo-Linolenoylglycerophosphoethanolamine (20:3, Delta 8, 11, 14) [cytosol]
   Evidence: PMID 10856719

3888. Transport of 1-Linoleoylglycerophosphoethanolamine (Delta 9, 12) (MAR11624), EC 3.6.3.1
   ATP [cytosol] + H2O [cytosol] + 1-Linoleoylglycerophosphoethanolamine (Delta 9,12) [cytosol] -> ADP [cytosol] + H+ [cytosol] + Pi [cytosol] + 1-Linoleoylglycerophosphoethanolamine (Delta 9,12) [extracellular]
   Genes: ATP11A or ATP11C
   Evidence: PMID 25947375

3889. Transport of 1-Linoleoylglycerophosphoethanolamine (Delta 9, 12), Vescicular (MAR11691), EC 3.6.3.44, 3.6.3.1
   1-Linoleoylglycerophosphoethanolamine (Delta 9,12) [extracellular] -> 1-Linoleoylglycerophosphoethanolamine (Delta 9,12) [cytosol]
   Evidence: PMID 10856719

3890. Transport of 1-Palmitoylglycerophosphoethanolamine (MAR11625), EC 3.6.3.1
   ATP [cytosol] + H2O [cytosol] + 1-Palmitoylglycerophosphoethanolamine [cytosol] -> ADP [cytosol] + H+ [cytosol] + Pi [cytosol] + 1-Palmitoylglycerophosphoethanolamine [extracellular]
   Genes: ATP11A or ATP11C
   Evidence: PMID 25947375

3891. Transport of 1-Palmitoylglycerophosphoethanolamine, Vescicular (MAR11693), EC 3.6.3.1
   1-Palmitoylglycerophosphoethanolamine [extracellular] -> 1-Palmitoylglycerophosphoethanolamine [cytosol]
   Evidence: PMID 10856719

3892. Transport of 1-Oleoylglycerophosphoethanolamine (Delta 9) (MAR11626), EC 3.6.3.1
   ATP [cytosol] + H2O [cytosol] + 1-Oleoylglycerophosphoethanolamine (Delta 9) [cytosol] -> ADP [cytosol] + H+ [cytosol] + Pi [cytosol] + 1-Oleoylglycerophosphoethanolamine (Delta 9) [extracellular]
   Genes: ATP11A or ATP11C
   Evidence: PMID 25947375

3893. Transport of 1-Oleoylglycerophosphoethanolamine (Delta 9), Vescicular (MAR11692), EC 3.6.3.1
   1-Oleoylglycerophosphoethanolamine (Delta 9) [extracellular] -> 1-Oleoylglycerophosphoethanolamine (Delta 9) [cytosol]
   Evidence: PMID 10856719

3894. Transport of 1-Palmitoylglycerophosphocholine (MAR11627), EC 3.6.3.44, 3.6.3.1
   ATP [cytosol] + H2O [cytosol] + 1-Palmitoylglycerophosphocholine [cytosol] -> ADP [cytosol] + H+ [cytosol] + Pi [cytosol] + 1-Palmitoylglycerophosphocholine [extracellular]
   Genes: ABCB4 or ATP8B1 or ATP8B2 or ABCA1 or ATP10A
   Evidence: PMID 9070263, 11355874, 25947375 Closed in the default model.

3895. Transport of 1-Palmitoylglycerophosphocholine, Vescicular (MAR11677), EC 3.6.3.44, 3.6.3.1
   1-Palmitoylglycerophosphocholine [extracellular] -> 1-Palmitoylglycerophosphocholine [cytosol]
   Evidence: PMID 10856719 Closed in the default model.

3896. Transport of 1-Stearoylglycerophosphoethanolamine (MAR11628), EC 3.6.3.1
   ATP [cytosol] + H2O [cytosol] + 1-Stearoylglycerophosphoethanolamine [cytosol] -> ADP [cytosol] + H+ [cytosol] + Pi [cytosol] + 1-Stearoylglycerophosphoethanolamine [extracellular]
   Genes: ATP11A or ATP11C
   Evidence: PMID 25947375

3897. Transport of 1-Stearoylglycerophosphoethanolamine, Vescicular (MAR11694), EC 3.6.3.1
   1-Stearoylglycerophosphoethanolamine [extracellular] -> 1-Stearoylglycerophosphoethanolamine [cytosol]
   Evidence: PMID 10856719

3898. Transport of Sphingomyelin (D18:0/24:1) (MAR11630)
   Sm (D18:0/24:1), Sphingomyelin [cytosol] -> Sm (D18:0/24:1), Sphingomyelin [extracellular] Closed in the default model.

3899. Transport of Sphingomyelin (D18:0/24:1) Vescicular Transport (MAR11697), EC 3.6.3.1
   Sm (D18:0/24:1), Sphingomyelin [extracellular] -> Sm (D18:0/24:1), Sphingomyelin [cytosol]
   Evidence: PMID 11581500, 10856719 Closed in the default model.

3900. Transport of Sphingomyelin (D18:0/24:1), Active Transport (MAR11696), EC 3.6.3.44
   ATP [cytosol] + H2O [cytosol] + Sm (D18:0/24:1), Sphingomyelin [cytosol] -> ADP [cytosol] + H+ [cytosol] + Pi [cytosol] + Sm (D18:0/24:1), Sphingomyelin [extracellular]
   Genes: ABCB1 or ABCC1 Closed in the default model.

3901. Transport of Sphingomyelin (D18:1/14:0) (MAR11631)
   Sm (D18:1/14:0), Sphingomyelin [cytosol] -> Sm (D18:1/14:0), Sphingomyelin [extracellular] Closed in the default model.

3902. Transport of Sphingomyelin (D18:1/14:0), Vescicular Transport (MAR11699), EC 3.6.3.1
   Sm (D18:1/14:0), Sphingomyelin [extracellular] -> Sm (D18:1/14:0), Sphingomyelin [cytosol]
   Evidence: PMID 11581500, 10856719 Closed in the default model.

3903. Transport of Sphingomyelin (D18:1/14:0), Active Transport (MAR11698), EC 3.6.3.44
   ATP [cytosol] + H2O [cytosol] + Sm (D18:1/14:0), Sphingomyelin [cytosol] -> ADP [cytosol] + H+ [cytosol] + Pi [cytosol] + Sm (D18:1/14:0), Sphingomyelin [extracellular]
   Genes: ABCB1 or ABCC1 Closed in the default model.

3904. Transport of Sphingomyelin (D18:1/15:0) (MAR11632)
   Sm (D18:1/15:0), Sphingomyelin [cytosol] -> Sm (D18:1/15:0), Sphingomyelin [extracellular] Closed in the default model.

3905. Transport of Sphingomyelin (D18:1/15:0), Vescicular Transport (MAR11701), EC 3.6.3.1
   Sm (D18:1/15:0), Sphingomyelin [extracellular] -> Sm (D18:1/15:0), Sphingomyelin [cytosol]
   Evidence: PMID 11581500, 10856719 Closed in the default model.

3906. Transport of Sphingomyelin (D18:1/15:0), Active Transport (MAR11700), EC 3.6.3.44
   ATP [cytosol] + H2O [cytosol] + Sm (D18:1/15:0), Sphingomyelin [cytosol] -> ADP [cytosol] + H+ [cytosol] + Pi [cytosol] + Sm (D18:1/15:0), Sphingomyelin [extracellular]
   Genes: ABCB1 or ABCC1 Closed in the default model.

3907. Transport of Sphingomyelin (D18:1/16:0) (MAR11633)
   Sm (D18:1/16:0), Sphingomyelin [cytosol] -> Sm (D18:1/16:0), Sphingomyelin [extracellular] Closed in the default model.

3908. Transport of Sphingomyelin (D18:1/16:0), Vescicular Transport (MAR11703), EC 3.6.3.1
   Sm (D18:1/16:0), Sphingomyelin [extracellular] -> Sm (D18:1/16:0), Sphingomyelin [cytosol]
   Evidence: PMID 11581500, 10856719 Closed in the default model.

3909. Transport of Sphingomyelin (D18:1/16:0), Active Transport (MAR11702), EC 3.6.3.44
   ATP [cytosol] + H2O [cytosol] + Sm (D18:1/16:0), Sphingomyelin [cytosol] -> ADP [cytosol] + H+ [cytosol] + Pi [cytosol] + Sm (D18:1/16:0), Sphingomyelin [extracellular]
   Genes: ABCB1 or ABCC1 Closed in the default model.

3910. Transport of Sphingomyelin (D18:1/16:1) (MAR11634)
   Sm (D18:1/16:1), Sphingomyelin [cytosol] -> Sm (D18:1/16:1), Sphingomyelin [extracellular] Closed in the default model.

3911. Transport of Sphingomyelin (D18:1/16:1), Vescicular Transport (MAR11705), EC 3.6.3.1
   Sm (D18:1/16:1), Sphingomyelin [extracellular] -> Sm (D18:1/16:1), Sphingomyelin [cytosol]
   Evidence: PMID 11581500, 10856719 Closed in the default model.

3912. Transport of Sphingomyelin (D18:1/16:1), Active Transport (MAR11704), EC 3.6.3.44
   ATP [cytosol] + H2O [cytosol] + Sm (D18:1/16:1), Sphingomyelin [cytosol] -> ADP [cytosol] + H+ [cytosol] + Pi [cytosol] + Sm (D18:1/16:1), Sphingomyelin [extracellular]
   Genes: ABCB1 or ABCC1 Closed in the default model.

3913. Transport of Sphingomyelin (D18:1/17:0) (MAR11635), EC 2.3.1.13
   Sm (D18:1/17:0), Sphingomyelin [cytosol] -> Sm (D18:1/17:0), Sphingomyelin [extracellular] Closed in the default model.

3914. Transport of Sphingomyelin (D18:1/17:0), Vescicular (MAR11707), EC 3.6.3.1
   Sm (D18:1/17:0), Sphingomyelin [extracellular] -> Sm (D18:1/17:0), Sphingomyelin [cytosol]
   Evidence: PMID 11581500, 10856719 Closed in the default model.

3915. Transport of Sphingomyelin (D18:1/17:0), Active (MAR11706), EC 3.6.3.44
   ATP [cytosol] + H2O [cytosol] + Sm (D18:1/17:0), Sphingomyelin [cytosol] -> ADP [cytosol] + H+ [cytosol] + Pi [cytosol] + Sm (D18:1/17:0), Sphingomyelin [extracellular]
   Genes: ABCB1 or ABCC1 Closed in the default model.

3916. Transport of Sphingomyelin (D18:1/18:0) (MAR11636)
   Sm (D18:1/18:0), Sphingomyelin [cytosol] -> Sm (D18:1/18:0), Sphingomyelin [extracellular] Closed in the default model.

3917. Transport of Sphingomyelin (D18:1/18:0), Vescicular (MAR11709)
   Sm (D18:1/18:0), Sphingomyelin [extracellular] -> Sm (D18:1/18:0), Sphingomyelin [cytosol]
   Evidence: PMID 11581500, 10856719 Closed in the default model.

3918. Transport of Sphingomyelin (D18:1/18:0), Active (MAR11708), EC 3.6.3.44
   ATP [cytosol] + H2O [cytosol] + Sm (D18:1/18:0), Sphingomyelin [cytosol] -> ADP [cytosol] + H+ [cytosol] + Pi [cytosol] + Sm (D18:1/18:0), Sphingomyelin [extracellular]
   Genes: ABCB1 or ABCC1 Closed in the default model.